A KEGG organism pathway
Organism: Escherichia coli O104:H4 2009EL-2050 (EAEC) (Prokaryotes > Bacteria > Enterobacteria > Escherichia)
Projected from a reference pathway through KEGG orthologs, so not all of it need apply to this organism.

Reaction sequence 1:
Step 1: Acetyl-CoA <=> Acetyl phosphate. Acetyl-CoA + Orthophosphate <=> CoA + Acetyl phosphate (R00230, EC 2.3.1.8). Catalysed by phosphate acetyltransferase: O3M_07960.
Step 2: Acetyl phosphate <=> Acetate. ATP + Acetate <=> ADP + Acetyl phosphate (R00315, EC 2.7.2.1). Catalysed by acetate kinase: O3M_07965.

Reaction sequence 2 (genes listed for only part of it):
Step 1: Acetyl-CoA => Pyruvate. 2 Reduced ferredoxin + Acetyl-CoA + CO2 + 2 H+ <=> 2 Oxidized ferredoxin + Pyruvate + CoA (R01196, EC 1.2.7.1). Catalysed by pyruvate-ferredoxin/flavodoxin oxidoreductase: O3M_13560. Alternatively: Pyruvate + CoA + Oxidized flavodoxin <=> Acetyl-CoA + CO2 + Reduced flavodoxin (R10866, EC 1.2.8.1). Catalysed by pyruvate-ferredoxin/flavodoxin oxidoreductase: O3M_13560.
Step 2: Pyruvate => Phosphoenolpyruvate. ATP + Pyruvate + H2O <=> AMP + Phosphoenolpyruvate + Orthophosphate (R00199, EC 2.7.9.2). Catalysed by pyruvate, water dikinase: O3M_11685.
Step 3: Phosphoenolpyruvate => Oxaloacetate. Orthophosphate + Oxaloacetate <=> H2O + Phosphoenolpyruvate + CO2 (R00345, EC 4.1.1.31). Catalysed by phosphoenolpyruvate carboxylase: O3M_23970.
Step 4: Oxaloacetate => (S)-Malate. (S)-Malate + NAD+ <=> Oxaloacetate + NADH + H+ (R00342, EC 1.1.1.37). Catalysed by malate dehydrogenase: O3M_02830.
Step 5: (S)-Malate <=> Fumarate. (S)-Malate <=> Fumarate + H2O (R01082, EC 4.2.1.2). Catalysed by fumarate hydratase D: O3M_11825; fumarate hydratase, class I: O3M_12140, O3M_23185; fumarate hydratase, class II: fumC (O3M_12145); fumarate hydratase E: O3M_04845.
Step 6: Fumarate <=> Succinate. Quinone + Succinate <=> Hydroquinone + Fumarate (R02164, EC 1.3.5.1). Catalysed by succinate dehydrogenase flavoprotein subunit: sdhA (O3M_18005); succinate dehydrogenase iron-sulfur subunit: sdhB (O3M_18000); succinate dehydrogenase cytochrome b subunit: sdhC (O3M_18015); succinate dehydrogenase membrane anchor subunit: sdhD (O3M_18010); succinate dehydrogenase flavoprotein subunit: O3M_22765; succinate dehydrogenase iron-sulfur subunit: O3M_22770; succinate dehydrogenase subunit C: O3M_22775; succinate dehydrogenase subunit D: O3M_22780.
Step 7: Succinate => Succinyl-CoA. ATP + Succinate + CoA <=> ADP + Orthophosphate + Succinyl-CoA (R00405, EC 6.2.1.5). Catalysed by succinyl-CoA synthetase alpha subunit: O3M_17980; succinyl-CoA synthetase beta subunit: sucC (O3M_17985).
Step 8: Succinyl-CoA => 2-Oxoglutarate. Reaction R01197. No gene is listed for this step.
Step 9: 2-Oxoglutarate => Isocitrate. Isocitrate + NADP+ <=> 2-Oxoglutarate + CO2 + NADPH + H+ (R00267, EC 1.1.1.42). Catalysed by isocitrate dehydrogenase: O3M_14855.
Step 10: Isocitrate => cis-Aconitate. Isocitrate <=> cis-Aconitate + H2O (R01900, EC 4.2.1.3). Catalysed by aconitate hydratase: O3M_13935; aconitate hydratase 2 / 2-methylisocitrate dehydratase: O3M_20875.
Step 11: cis-Aconitate => Citrate. Citrate <=> cis-Aconitate + H2O (R01325, EC 4.2.1.3). Catalysed by aconitate hydratase: O3M_13935; aconitate hydratase 2 / 2-methylisocitrate dehydratase: O3M_20875.
Step 12: Citrate => (3S)-Citryl-CoA. Reaction R01322. No gene is listed for this step.
Step 13: (3S)-Citryl-CoA => Oxaloacetate + Acetyl-CoA. Reaction R00354. No gene is listed for this step.

Further reactions:
Acetyl-CoA => Malonyl-CoA. ATP + Acetyl-CoA + HCO3- <=> ADP + Orthophosphate + Malonyl-CoA (R00742, EC 6.4.1.2). Catalysed by acetyl-CoA carboxylase, biotin carboxylase subunit: O3M_02730; acetyl-CoA carboxylase carboxyl transferase subunit alpha: O3M_20545; acetyl-CoA carboxylase carboxyl transferase subunit beta: O3M_07865; acetyl-CoA carboxylase biotin carboxyl carrier protein: O3M_02735.
(R)-Methylmalonyl-CoA <=> Succinyl-CoA (R00833, EC 5.4.99.2). Catalysed by methylmalonyl-CoA mutase: O3M_04930, O3M_04935.
Acetoacetyl-CoA => Acetyl-CoA. 2 Acetyl-CoA <=> CoA + Acetoacetyl-CoA (R00238, EC 2.3.1.9). Catalysed by acetyl-CoA C-acetyltransferase: O3M_05335.
CO2 => Formate. CO2 + Hydrogen <=> Formate (R12754, EC 1.17.98.5). Catalysed by formate dehydrogenase (hydrogenase) / hydrogen-dependent carbon dioxide reductase: O3M_23370, O3M_23375.
10-Formyltetrahydrofolate => 5,10-Methenyltetrahydrofolate. 5,10-Methenyltetrahydrofolate + H2O <=> 10-Formyltetrahydrofolate + H+ (R01655, EC 3.5.4.9). Catalysed by methylenetetrahydrofolate dehydrogenase (NADP+) / methenyltetrahydrofolate cyclohydrolase: O3M_18830.
5,10-Methenyltetrahydrofolate => 5,10-Methylenetetrahydrofolate. 5,10-Methylenetetrahydrofolate + NADP+ <=> 5,10-Methenyltetrahydrofolate + NADPH (R01220, EC 1.5.1.5). Catalysed by methylenetetrahydrofolate dehydrogenase (NADP+) / methenyltetrahydrofolate cyclohydrolase: O3M_18830.
5,10-Methylenetetrahydrofolate => 5-Methyltetrahydrofolate. 5-Methyltetrahydrofolate + NAD+ <=> 5,10-Methylenetetrahydrofolate + NADH + H+ (R07168, EC 1.5.1.54). Catalysed by methylenetetrahydrofolate reductase (NADH): metF (O3M_24045).
Acetate => Acetyl-CoA. ATP + Acetate + CoA <=> AMP + Diphosphate + Acetyl-CoA (R00235, EC 6.2.1.1). Catalysed by acetyl-CoA synthetase: O3M_23425.

This pathway is Carbon fixation pathways in prokaryotes - Escherichia coli O104:H4 2009EL-2050 (EAEC).
KEGG pathway esm00720
Class: Metabolism > Energy metabolism

Carbon fixation is an important pathway for autotrophs living in various environments. Plants and cyanobacteria fix CO2 as organic compounds using solar energy mainly by the reductive pentose phosphate cycle (also called Calvin cycle, Calvin-Benson cycle, or Calvin-Benson-Bassham cycle). There are, at least, five additional carbon fixation pathways known to exist in autotrophic bacteria and archaea, which differ in reducing compounds, energy source, and oxygen sensitivity of enzymes. (i) The reductive citric acid cycle (Arnon-Buchanan cycle) is found in microaerophiles and anaerobes, such as green sulfur bacteria. In one complete turn of this cycle, four molecules of CO2 are fixed by the enzymes that are sensitive to oxygen, resulting in the production of one molecule of oxaloacetate, which is itself an intermediate of the cycle. (ii) The reductive acetyl-CoA pathway (Wood-Ljungdahl pathway) is found in strictly anaerobic bacteria and archaea (Proteobacteria, Planctomycetes, Spirochaetes, and Euryarchaeota), some of which are methane-forming. A bifunctional enzyme, carbon monoxide dehydrogenase/acetyl-CoA synthase, catalyzes the reactions from CO2 to CO and from CO2 to a methyl group, and then to generate acetyl-CoA. (iii) The 3-hydroxypropionate bicycle is found in some green non-sulphur bacteria of the family Chloroflexaceae. In one complete turn of this bicycle, three molecules of bicarbonate are converted into one molecule of pyruvate. In addition, this bicycle provides the secondary benefit of useful intermediates for biosynthesis: acetyl-CoA, glyoxylate, and succinyl-CoA. (iv) The hydroxypropionate-hydroxybutyrate cycle is found in aerobic Crenarchaeota, Acidianus, Metallosphaera, and Sulfolobales. Some of the intermediates and the carboxylation reactions are the same as in the 3-hydroxypropionate bicycle. One complete turn of this cycle generates two molecules of acetyl-CoA, one of which is reutilized in the the cycle and the other is removed for cell material biosynthesis. (v) The dicarboxylate-hydroxybutyrate cycle was named after its intermediates: succinate (a kind of dicarboxylate) and hydroxybutyrate. This cycle has been found only in Ignicoccus hospitals, a strictly anaerobic hyperthermophilic archaea. Recent genome study suggests that this cycle may exist in Desulfurococcales (to which Ignicoccus belongs) and Thermoproteales (a taxon close to the origin of archaea). The first half of the cycle, from acetyl-CoA to succinate-CoA, corresponds to the reductive citric acid cycle and the latter half of the cycle, from succinate-CoA to two molecules of acetyl-CoA, corresponds to the hydroxypropionate-hydroxybutyrate cycle.

Modules complete in this genome:
Phosphate acetyltransferase-acetate kinase pathway, acetyl-CoA => acetate (M00579)
